Clostridium difficile 630 (csbl/Jenior_CdifficileGENRE_2021): Riboflavin metabolism
Organism: Clostridioides difficile 630
10 reactions and 5 genes.
The model file names no subsystems; reactions are grouped by the subsystem or pathway that their identifiers have in BiGG, VMH, KEGG or MetaCyc, so a group may be only a fragment of its pathway.

1. D-ribulose 5-phosphate formate-lyase (L-3,4-dihydroxybutan-2-one 4-phosphate-forming), EC 4.1.99.12
   D-Ribulose5-phosphate => Formate + H+ + 3-4-dihydroxy-2-butanone4-phosphate  (cytosol)
   Genes: 272563_._8_._peg_._1776 and 272563_._8_._peg_._1776

2. 5-amino-6-(D-ribitylamino)uracil butanedionetransferase, EC 2.5.1.78
   4--1-D-Ribitylamino-5-aminouracil + 3-4-dihydroxy-2-butanone4-phosphate <=> 2 H2O + Phosphate + H+ + 6-7-Dimethyl-8--1-D-ribityllumazine  (cytosol)
   Genes: 272563_._8_._peg_._1775

3. 6,7-Dimethyl-8-(1-D-ribityl)lumazine:6,7-dimethyl-8-(1-D-ribityl)lumazine 2,3-butanediyltransferase, EC 2.5.1.9
   H+ + 2 6-7-Dimethyl-8--1-D-ribityllumazine => Riboflavin + 4--1-D-Ribitylamino-5-aminouracil  (cytosol)
   Genes: 272563_._8_._peg_._1777

4. ATP:riboflavin 5'-phosphotransferase, EC 2.7.1.26
   ATP + Riboflavin => ADP + FMN + H+  (cytosol)
   Genes: 272563_._8_._peg_._1382 and 272563_._8_._peg_._1382

5. ATP:FMN adenylyltransferase, EC 2.7.7.2
   ATP + FMN => PPi + FAD  (cytosol)
   Genes: 272563_._8_._peg_._1382 and 272563_._8_._peg_._1382

6. FAD synthetase, EC 2.7.7.2
   ATP + FMN => PPi + FAD  (cytosol)
   Genes: 272563_._8_._peg_._1382 and 272563_._8_._peg_._1382

7. GTP 7,8-8,9-dihydrolase (diphosphate-forming), EC 3.5.4.25
   3 H2O + GTP => PPi + Formate + 3 H+ + 2,5-Diamino-6-(5'-phosphoribosylamino)-4-pyrimidineone  (cytosol)
   Genes: 272563_._8_._peg_._1776

8. 2,5-Diamino-6-hydroxy-4-(5-phosphoribosylamino)-pyrimidine 2-aminohydrolase, EC 3.5.4.26
   H2O + H+ + 2,5-Diamino-6-(5'-phosphoribosylamino)-4-pyrimidineone => NH3 + 5-Amino-6--5-phosphoribosylaminouracil  (cytosol)

9. 5-amino-6-(5-phosphoribitylamino)uracil:NADP+ 1'-oxidoreductase, EC 1.1.1.193
   NADP + 5-Amino-6--5-phosphoribitylaminouracil <=> NADPH + H+ + 5-Amino-6--5-phosphoribosylaminouracil  (cytosol)
   Genes: 272563_._8_._peg_._1778 or 272563_._8_._peg_._1778

10. pyrimidine phosphatase, EC 3.1.3.-, 3.1.3.104
   H2O + 5-Amino-6--5-phosphoribitylaminouracil => Phosphate + 4--1-D-Ribitylamino-5-aminouracil  (cytosol)